Cardiolipin Biosynthesis CL(18:2(9Z,12Z)/20:3(11Z,14Z,17Z)/22:5(4Z,7Z,10Z,13Z,16Z)/18:4(6Z,9Z,12Z,15Z)) (SMP0248183, PW249946)

Organism: Homo sapiens
Category: Metabolite Pathway / Metabolic

Summary:
Cardiolipin (CL) is an important component of the inner mitochondrial membrane where it constitutes about 20% of the total lipid composition. It is essential for the optimal function of numerous enzymes that are involved in mitochondrial energy metabolism (Wikipedia). Cardiolipin biosynthesis occurs mainly in the mitochondria, but there also exists an alternative synthesis route for CDP-diacylglycerol that takes place in the endoplasmic reticulum. This second route may supplement this pathway. All membrane-localized enzymes are coloured dark green in the image. First, dihydroxyacetone phosphate (or glycerone phosphate) from glycolysis is used by the cytosolic enzyme glycerol-3-phosphate dehydrogenase [NAD(+)] to synthesize sn-glycerol 3-phosphate. Second, the mitochondrial outer membrane enzyme glycerol-3-phosphate acyltransferase esterifies an acyl-group to the sn-1 position of sn-glycerol 3-phosphate to form 1-acyl-sn-glycerol 3-phosphate (lysophosphatidic acid or LPA). Third, the enzyme 1-acyl-sn-glycerol-3-phosphate acyltransferase converts LPA into phosphatidic acid (PA or 1,2-diacyl-sn-glycerol 3-phosphate) by esterifying an acyl-group to the sn-2 position of the glycerol backbone. PA is then transferred to the inner mitochondrial membrane to continue cardiolipin synthesis. Fourth, magnesium-dependent phosphatidate cytidylyltransferase catalyzes the conversion of PA into CDP-diacylglycerol. Fifth, CDP-diacylglycerol--glycerol-3-phosphate 3-phosphatidyltransferase synthesizes phosphatidylglycerophosphate (PGP). Sixth, phosphatidylglycerophosphatase and protein-tyrosine phosphatase dephosphorylates PGP to form phosphatidylglycerol (PG). Last, cardiolipin synthase catalyzes the synthesis of cardiolipin by transferring a phosphatidyl group from a second CDP-diacylglycerol to PG. It requires a divalent metal cation cofactor.

Reactions among these elements:
1. Dihydroxyacetone phosphate + NADH => Glycerol 3-phosphate + NAD; catalyst: Glycerol-3-phosphate dehydrogenase [NAD(+)], cytoplasmic (GPD1)
2. Linoleoyl-CoA + Glycerol 3-phosphate => Coenzyme A + LysoPA(18:2(9Z,12Z)/0:0); catalyst: Glycerol-3-phosphate acyltransferase (GPAM), glycerol-3-phosphate acyltransferase

Proteins:
Glycerol-3-phosphate dehydrogenase [NAD(+)], cytoplasmic (GPD1, P21695); 1-Acyl-sn-glycerol-3-phosphate acyltransferase epsilon (AGPAT5, Q9NUQ2); Phosphatidate cytidylyltransferase 2 (CDS2, O95674); CDP-diacylglycerol--glycerol-3-phosphate 3-phosphatidyltransferase, mitochondrial (PGS1, Q32NB8); Phosphatidylglycerophosphatase and protein-tyrosine phosphatase 1 (PTPMT1, Q8WUK0); Cardiolipin synthase (CRLS1, Q9UJA2); Glycerol-3-phosphate acyltransferase

Genes in the diagram:
GPAM

Metabolites:
Coenzyme A; Cytidine monophosphate; Cytidine triphosphate; Dihydroxyacetone phosphate; Eicosatrienoyl-CoA; Glycerol 3-phosphate; Hydrogen Ion; Linoleoyl-CoA; LysoPA(18:2(9Z,12Z)/0:0); NAD; NADH; PG(16:0/16:0); Phosphate; Pyrophosphate; Water

References:
PMID 16678169, PMID 21173190, PMID 22409430, PMID 16460752, PMID 24549054, PMID 7772607, PMID 14702039, PMID 17974005